Lysine metabolism in Listeria monocytogenes serotype 7
Subsystem of Listeria_monocytogenes_serotype_7_SLCC_2482 (opencobra/cobratoolbox), a genome-scale metabolic model of Listeria monocytogenes serotype 7. It holds 8 reactions and 7 genes.

reaction | equation | compartment | EC | gene rule | PMID
Acetyl-L,L-diaminopimelate aminotransferase | 2-Oxoglutarate + N6-Acetyl-LL-2,6-diaminoheptanedioate <-> N Acetyl L 2 amino 6 oxopimelate + L-glutamate(1-) | cytosol | - | 863767.5.peg.1060 | -
N-acetyl-L,L-diaminopimelate deacetylase irreversible | H2O + N6-Acetyl-LL-2,6-diaminoheptanedioate -> LL-2,6-Diaminoheptanedioate + acetate | cytosol | - | 863767.5.peg.1066 | -
diaminopimelate epimerase | LL-2,6-Diaminoheptanedioate <-> meso-2,6-Diaminoheptanedioate | cytosol | 5.1.1.7 | 863767.5.peg.2078 | -
diaminopimelate decarboxylase | meso-2,6-Diaminoheptanedioate + H+ -> CO2 + L-lysinium(1+) | cytosol | 4.1.1.20 | 863767.5.peg.2019 | -
lysine decarboxylase | H+ + L-lysinium(1+) -> 1,5-Diaminopentane + CO2 | cytosol | 4.1.1.18 | 863767.5.peg.2721 | -
dihydrodipicolinate synthase | L-Aspartate 4-semialdehyde + pyruvate -> 2,3-Dihydrodipicolinate + 2 H2O + H+ | cytosol | - | 863767.5.peg.1493 | -
dihydrodipicolinate reductase (NADPH) | 2,3-Dihydrodipicolinate + H+ + NADPH -> NADP+ + 2,3,4,5-Tetrahydrodipicolinate | cytosol | 1.3.1.26 | 863767.5.peg.1972 | -
L-2-Amino-6-oxopimelate conversion to 2,3,4,5-Tetrahydrodipicolinate (spontaneous) | L-2-Amino-6-oxopimelate -> H2O + H+ + 2,3,4,5-Tetrahydrodipicolinate | cytosol | - | - | -